D-xylose degradation IV in an organism or community that the file does not name
Subsystem of NM10 (wtscott31/megasphaera-mjr8396c-gem), a genome-scale metabolic model of an organism or community that the file does not name. It holds 3 reactions and 5 genes.

1. Glycolate:NAD+ oxidoreductase (rxn00512_c0), EC 1.1.1.29
   NAD + Glycolate → H+ + Glyoxalate + NADH  (cytosol)
   Genes: APHY01000002_1_44 or APHY01000015_1_6 or APHY01000016_1_59 or APHY01000084_1_5

2. D-Glycerate:NAD+ 2-oxidoreductase (rxn01011_c0), EC 1.1.1.29
   NAD + Glycerate ⇌ H+ + NADH + Hydroxypyruvate  (cytosol)
   Genes: APHY01000002_1_44 or APHY01000016_1_59

3. D-Xylonate hydro-lyase (rxn01753_c0), EC 4.2.1.82
   D-Xylonate → H2O + 2-Dehydro-3-deoxy-D-xylonate  (cytosol)
   Genes: APHY01000025_1_19

Genes: APHY01000002_1_44, APHY01000015_1_6, APHY01000016_1_59, APHY01000084_1_5, APHY01000025_1_19